Transport, periplasmatic in Escherichia coli EC1862 (part 5 of 6)
Subsystem of AGORA2 Escherichia coli EC1862, a genome-scale metabolic model of Escherichia coli EC1862, version 2.01. It holds 1139 reactions.

reaction | equation | compartment | EC | gene rule | PMID
3-(n-Morpholino)Propanesulfonic Acid diffusion extracellular to periplasm | 3-(n-Morpholino)Propanesulfonic Acid [extracellular space] ⇌ 3-(n-Morpholino)Propanesulfonic Acid [periplasm] | several | - | - | -
MOPS transport via ABC system, periplasmatic | ATP [cytosol] + Water [cytosol] + 3-(n-Morpholino)Propanesulfonic Acid [periplasm] → ADP [cytosol] + proton [cytosol] + 3-(n-Morpholino)Propanesulfonic Acid [cytosol] + hydrogenphosphate [cytosol] | several | - | - | -
Menaquinone 7 secretion, periplasmatic | Menaquinone 7 [cytosol] → Menaquinone 7 [periplasm] | several | - | - | -
Menaquinone 7 diffusion extracellular to periplasm | Menaquinone 7 [extracellular space] ⇌ Menaquinone 7 [periplasm] | several | - | - | -
Morphine 3-Glucuronide diffusion extracellular to periplasm | Morphine 3-Glucuronide [extracellular space] ⇌ Morphine 3-Glucuronide [periplasm] | several | - | - | -
Glucuronate transport in via proton symport Morphine 3-Glucuronide, periplasmatic | proton [periplasm] + Morphine 3-Glucuronide [periplasm] → proton [cytosol] + Morphine 3-Glucuronide [cytosol] | several | - | - | -
Morphine 6-Glucuronide diffusion extracellular to periplasm | Morphine 6-Glucuronide [extracellular space] ⇌ Morphine 6-Glucuronide [periplasm] | several | - | - | -
Glucuronate transport in via proton symport Morphine 6-Glucuronide, periplasmatic | proton [periplasm] + Morphine 6-Glucuronide [periplasm] → proton [cytosol] + Morphine 6-Glucuronide [cytosol] | several | - | - | -
beta-glucuronidase reaction product export Morphine, periplasmatic | Morphine [cytosol] → Morphine [periplasm] | several | - | - | -
Morphine diffusion extracellular to periplasm | Morphine [extracellular space] ⇌ Morphine [periplasm] | several | - | - | -
methanesulfonate diffusion extracellular to periplasm | methanesulfonate [extracellular space] ⇌ methanesulfonate [periplasm] | several | - | - | -
methanesulfonate transport via ABC system (periplasm), periplasmatic | ATP [cytosol] + Water [cytosol] + methanesulfonate [periplasm] → ADP [cytosol] + proton [cytosol] + methanesulfonate [cytosol] + hydrogenphosphate [cytosol] | several | - | - | -
Transport of Thf, Extracellular , periplasmatic | 5-Methyltetrahydrofolate [cytosol] → 5-Methyltetrahydrofolate [periplasm] | several | - | - | -
Metronidazole Beta-D-Glucuronide diffusion extracellular to periplasm | Metronidazole Beta-D-Glucuronide [extracellular space] ⇌ Metronidazole Beta-D-Glucuronide [periplasm] | several | - | - | -
Glucuronate transport in via proton symport Metronidazole Beta-D-Glucuronide, periplasmatic | proton [periplasm] + Metronidazole Beta-D-Glucuronide [periplasm] → proton [cytosol] + Metronidazole Beta-D-Glucuronide [cytosol] | several | - | - | -
beta-glucuronidase reaction product export Metronidazole, periplasmatic | Metronidazole [cytosol] → Metronidazole [periplasm] | several | - | - | -
Metronidazole diffusion extracellular to periplasm | Metronidazole [extracellular space] ⇌ Metronidazole [periplasm] | several | - | - | -
Sodium diffusion extracellular to periplasm | Sodium [extracellular space] ⇌ Sodium [periplasm] | several | - | - | -
Nicotinic acid transport by proton symport reversible, periplasmatic | proton [cytosol] + Nicotinate [cytosol] ⇌ proton [periplasm] + Nicotinate [periplasm] | several | - | - | -
Nicotinate diffusion extracellular to periplasm | Nicotinate [extracellular space] ⇌ Nicotinate [periplasm] | several | - | - | -
Sodium Proton Antiporter (H:Na Is 1:1), periplasmatic | proton [periplasm] + Sodium [cytosol] ⇌ proton [cytosol] + Sodium [periplasm] | several | - | - | -
Nicotinamide transport by proton symport reversible, periplasmatic | proton [cytosol] + Nicotinamide [cytosol] ⇌ proton [periplasm] + Nicotinamide [periplasm] | several | - | - | -
Nicotinamide diffusion extracellular to periplasm | Nicotinamide [extracellular space] ⇌ Nicotinamide [periplasm] | several | - | - | -
Nitrosochloramphenicol diffusion extracellular to periplasm | Nitrosochloramphenicol [extracellular space] ⇌ Nitrosochloramphenicol [periplasm] | several | - | - | -
Transport of Ammonium ion, periplasmatic | Ammonium [periplasm] ⇌ Ammonium [cytosol] | several | - | - | -
Ammonium diffusion extracellular to periplasm | Ammonium [extracellular space] ⇌ Ammonium [periplasm] | several | - | - | -
NMN diffusion extracellular to periplasm | NMN [extracellular space] ⇌ NMN [periplasm] | several | - | - | -
NMN permease, periplasmatic | NMN [periplasm] → NMN [cytosol] | several | - | - | -
Nitrite diffusion extracellular to periplasm | Nitrite [extracellular space] ⇌ Nitrite [periplasm] | several | - | - | -
nitrite transport in via proton symport, irreversible, periplasmatic | proton [periplasm] + Nitrite [periplasm] → proton [cytosol] + Nitrite [cytosol] | several | - | - | -
nitrate transport in via nitrite antiport, periplasmatic | Nitrite [cytosol] + Nitrate [periplasm] → Nitrite [periplasm] + Nitrate [cytosol] | several | - | - | -
Nitrate diffusion extracellular to periplasm | Nitrate [extracellular space] ⇌ Nitrate [periplasm] | several | - | - | -
nitrate transport via ABC system, periplasmatic | ATP [cytosol] + Water [cytosol] + Nitrate [periplasm] → ADP [cytosol] + proton [cytosol] + Nitrate [cytosol] + hydrogenphosphate [cytosol] | several | 3.6.3.26 | - | -
nitrate transport in via proton symport, periplasmatic | proton [periplasm] + Nitrate [periplasm] → proton [cytosol] + Nitrate [cytosol] | several | - | - | -
Nisoldipine (M5) Glucuronide diffusion extracellular to periplasm | Nisoldipine (M5) Glucuronide [extracellular space] ⇌ Nisoldipine (M5) Glucuronide [periplasm] | several | - | - | -
Glucuronate transport in via proton symport Nisoldipine (M5) Glucuronide, periplasmatic | proton [periplasm] + Nisoldipine (M5) Glucuronide [periplasm] → proton [cytosol] + Nisoldipine (M5) Glucuronide [cytosol] | several | - | - | -
beta-glucuronidase reaction product export Nisoldipine (M5), periplasmatic | Nisoldipine (M5) [cytosol] → Nisoldipine (M5) [periplasm] | several | - | - | -
Nisoldipine (M5) diffusion extracellular to periplasm | Nisoldipine (M5) [extracellular space] ⇌ Nisoldipine (M5) [periplasm] | several | - | - | -
Norverapamil Glucuronide diffusion extracellular to periplasm | Norverapamil Glucuronide [extracellular space] ⇌ Norverapamil Glucuronide [periplasm] | several | - | - | -
Glucuronate transport in via proton symport Norverapamil Glucuronide, periplasmatic | proton [periplasm] + Norverapamil Glucuronide [periplasm] → proton [cytosol] + Norverapamil Glucuronide [cytosol] | several | - | - | -
Norverapamil diffusion extracellular to periplasm | Norverapamil [extracellular space] ⇌ Norverapamil [periplasm] | several | - | - | -
Nitrazepam, Benzalin, Neozepam diffusion extracellular to periplasm | Nitrazepam, Benzalin, Neozepam [extracellular space] ⇌ Nitrazepam, Benzalin, Neozepam [periplasm] | several | - | - | -
N-Hydroxylated Phenacetin Glucuronide diffusion extracellular to periplasm | N-Hydroxylated Phenacetin Glucuronide [extracellular space] ⇌ N-Hydroxylated Phenacetin Glucuronide [periplasm] | several | - | - | -
Glucuronate transport in via proton symport N-Hydroxylated Phenacetin Glucuronide, periplasmatic | N-Hydroxylated Phenacetin Glucuronide [periplasm] + proton [periplasm] → N-Hydroxylated Phenacetin Glucuronide [cytosol] + proton [cytosol] | several | - | - | -
beta-glucuronidase reaction product export N-Hydroxylated Phenacetin, periplasmatic | N-Hydroxylated Phenacetin [cytosol] → N-Hydroxylated Phenacetin [periplasm] | several | - | - | -
N-Hydroxylated Phenacetin diffusion extracellular to periplasm | N-Hydroxylated Phenacetin [extracellular space] ⇌ N-Hydroxylated Phenacetin [periplasm] | several | - | - | -
O2 transport in via diffusion, periplasmatic | O2 [periplasm] → O2 [cytosol] | several | - | - | -
O2 diffusion extracellular to periplasm | O2 [extracellular space] ⇌ O2 [periplasm] | several | - | - | -
octadecanoate (n-C18:0) diffusion extracellular to periplasm | octadecanoate (n-C18:0) [extracellular space] ⇌ octadecanoate (n-C18:0) [periplasm] | several | - | - | -
Octadecanoate transport via proton symport, periplasmatic | proton [periplasm] + octadecanoate (n-C18:0) [periplasm] → proton [cytosol] + octadecanoate (n-C18:0) [cytosol] | several | - | - | -
O-Desmethylepigalantamine Glucuronide diffusion extracellular to periplasm | O-Desmethylepigalantamine Glucuronide [extracellular space] ⇌ O-Desmethylepigalantamine Glucuronide [periplasm] | several | - | - | -
Glucuronate transport in via proton symport O-Desmethylepigalantamine Glucuronide, periplasmatic | proton [periplasm] + O-Desmethylepigalantamine Glucuronide [periplasm] → proton [cytosol] + O-Desmethylepigalantamine Glucuronide [cytosol] | several | - | - | -
beta-glucuronidase reaction product export O-Desmethylepigalantamine, periplasmatic | O-Desmethylepigalantamine [cytosol] → O-Desmethylepigalantamine [periplasm] | several | - | - | -
O-Desmethylepigalantamine diffusion extracellular to periplasm | O-Desmethylepigalantamine [extracellular space] ⇌ O-Desmethylepigalantamine [periplasm] | several | - | - | -
O-Desmethylgalantamine Glucuronide diffusion extracellular to periplasm | O-Desmethylgalantamine Glucuronide [extracellular space] ⇌ O-Desmethylgalantamine Glucuronide [periplasm] | several | - | - | -
Glucuronate transport in via proton symport O-Desmethylgalantamine Glucuronide, periplasmatic | proton [periplasm] + O-Desmethylgalantamine Glucuronide [periplasm] → proton [cytosol] + O-Desmethylgalantamine Glucuronide [cytosol] | several | - | - | -
beta-glucuronidase reaction product export O-Desmethylgalantamine, periplasmatic | O-Desmethylgalantamine [cytosol] → O-Desmethylgalantamine [periplasm] | several | - | - | -
O-Desmethylgalantamine diffusion extracellular to periplasm | O-Desmethylgalantamine [extracellular space] ⇌ O-Desmethylgalantamine [periplasm] | several | - | - | -
Etravarine Monohydroxylated Glucuronide (M7) diffusion extracellular to periplasm | Etravarine Monohydroxylated Glucuronide (M7) [extracellular space] ⇌ Etravarine Monohydroxylated Glucuronide (M7) [periplasm] | several | - | - | -
Glucuronate transport in via proton symport Etravarine Monohydroxylated Glucuronide (M7), periplasmatic | proton [periplasm] + Etravarine Monohydroxylated Glucuronide (M7) [periplasm] → proton [cytosol] + Etravarine Monohydroxylated Glucuronide (M7) [cytosol] | several | - | - | -
beta-glucuronidase reaction product export Etravarine Monohydroxylated (M1  M2  M3), periplasmatic | Etravarine Monohydroxylated (M1, M2, M3) [cytosol] → Etravarine Monohydroxylated (M1, M2, M3) [periplasm] | several | - | - | -
Etravarine Monohydroxylated (M1, M2, M3) diffusion extracellular to periplasm | Etravarine Monohydroxylated (M1, M2, M3) [extracellular space] ⇌ Etravarine Monohydroxylated (M1, M2, M3) [periplasm] | several | - | - | -
Phenobarbital O-Glucuronide diffusion extracellular to periplasm | Phenobarbital O-Glucuronide [extracellular space] ⇌ Phenobarbital O-Glucuronide [periplasm] | several | - | - | -
Glucuronate transport in via proton symport Phenobarbital O-Glucuronide, periplasmatic | proton [periplasm] + Phenobarbital O-Glucuronide [periplasm] → proton [cytosol] + Phenobarbital O-Glucuronide [cytosol] | several | - | - | -
beta-glucuronidase reaction product export P-Hydroxyphenobarbital, periplasmatic | P-Hydroxyphenobarbital [cytosol] → P-Hydroxyphenobarbital [periplasm] | several | - | - | -
P-Hydroxyphenobarbital diffusion extracellular to periplasm | P-Hydroxyphenobarbital [extracellular space] ⇌ P-Hydroxyphenobarbital [periplasm] | several | - | - | -
Oxalate secretion by diffusion, periplasmatic | oxalate(2-) [cytosol] → oxalate(2-) [periplasm] | several | - | - | -
oxalate(2-) diffusion extracellular to periplasm | oxalate(2-) [extracellular space] ⇌ oxalate(2-) [periplasm] | several | - | - | -
phenylacetate diffusion extracellular to periplasm | phenylacetate [extracellular space] ⇌ phenylacetate [periplasm] | several | - | - | -
phenylacetate transport in via proton symporter, periplasmatic | proton [periplasm] + phenylacetate [periplasm] ⇌ proton [cytosol] + phenylacetate [cytosol] | several | - | - | -
Lead diffusion extracellular to periplasm | Lead [extracellular space] ⇌ Lead [periplasm] | several | - | - | -
Lead (Pb+2) ABC transporter, periplasmatic | ATP [cytosol] + Water [cytosol] + Lead [cytosol] → ADP [cytosol] + proton [cytosol] + Lead [periplasm] + hydrogenphosphate [cytosol] | several | - | - | -
p-Cresol diffusion extracellular to periplasm | p-Cresol [extracellular space] ⇌ p-Cresol [periplasm] | several | - | - | -
p-cresol transport via proton symport, periplasmatic | proton [periplasm] + p-Cresol [periplasm] ⇌ proton [cytosol] + p-Cresol [cytosol] | several | - | - | -
Protoheme diffusion extracellular to periplasm | Protoheme [extracellular space] ⇌ Protoheme [periplasm] | several | - | - | -
Heme transport via ABC system, periplasmatic | ATP [cytosol] + Water [cytosol] + Protoheme [periplasm] → ADP [cytosol] + proton [cytosol] + Protoheme [cytosol] + hydrogenphosphate [cytosol] | several | - | - | -
L-phenylalanine diffusion extracellular to periplasm | L-phenylalanine [extracellular space] ⇌ L-phenylalanine [periplasm] | several | - | - | -
L-phenylalanine transport via proton symport, periplasmatic | proton [periplasm] + L-phenylalanine [periplasm] → proton [cytosol] + L-phenylalanine [cytosol] | several | - | - | -
Transport of L-Phenylalanine  via Diffusion, periplasmatic | L-phenylalanine [periplasm] ⇌ L-phenylalanine [cytosol] | several | - | - | -
3-(3-Hydroxyphenyl)Propionate Glucuronide diffusion extracellular to periplasm | 3-(3-Hydroxyphenyl)Propionate Glucuronide [extracellular space] ⇌ 3-(3-Hydroxyphenyl)Propionate Glucuronide [periplasm] | several | - | - | -
Glucuronate transport in via proton symport 3-(3-Hydroxyphenyl)Propionate Glucuronide, periplasmatic | proton [periplasm] + 3-(3-Hydroxyphenyl)Propionate Glucuronide [periplasm] → proton [cytosol] + 3-(3-Hydroxyphenyl)Propionate Glucuronide [cytosol] | several | - | - | -
beta-glucuronidase reaction product export 3-(3-hydroxyphenyl)propionate, periplasmatic | p-hydroxyphenylpropionic acid [cytosol] → p-hydroxyphenylpropionic acid [periplasm] | several | - | - | -
p-hydroxyphenylpropionic acid diffusion extracellular to periplasm | p-hydroxyphenylpropionic acid [extracellular space] ⇌ p-hydroxyphenylpropionic acid [periplasm] | several | - | - | -
Phenacetin Glucuronide diffusion extracellular to periplasm | Phenacetin Glucuronide [extracellular space] ⇌ Phenacetin Glucuronide [periplasm] | several | - | - | -
Glucuronate transport in via proton symport Phenacetin Glucuronide, periplasmatic | proton [periplasm] + Phenacetin Glucuronide [periplasm] → proton [cytosol] + Phenacetin Glucuronide [cytosol] | several | - | - | -
Pimelate diffusion extracellular to periplasm | Pimelate [extracellular space] ⇌ Pimelate [periplasm] | several | - | - | -
pimelate transport via diffusion, reversible, periplasmatic | Pimelate [periplasm] ⇌ Pimelate [cytosol] | several | - | - | -
phosphate transport via ABC system, periplasmatic | ATP [cytosol] + Water [cytosol] + hydrogenphosphate [periplasm] → ADP [cytosol] + proton [cytosol] + 2 hydrogenphosphate [cytosol] | several | - | - | -
PIt6b irreversible, periplasmatic | proton [periplasm] + hydrogenphosphate [periplasm] → proton [cytosol] + hydrogenphosphate [cytosol] | several | - | - | -
PIt7ir, periplasmatic | 3 Sodium [periplasm] + hydrogenphosphate [periplasm] → 3 Sodium [cytosol] + hydrogenphosphate [cytosol] | several | - | - | -
hydrogenphosphate diffusion extracellular to periplasm | hydrogenphosphate [extracellular space] ⇌ hydrogenphosphate [periplasm] | several | - | - | -
(R)-Pantothenate diffusion extracellular to periplasm | (R)-Pantothenate [extracellular space] ⇌ (R)-Pantothenate [periplasm] | several | - | - | -
Pantothenate sodium symporter, periplasmatic | Sodium [periplasm] + (R)-Pantothenate [periplasm] → Sodium [cytosol] + (R)-Pantothenate [cytosol] | several | - | - | -
Propionate transport via proton symport reversible, periplasmatic | proton [cytosol] + Propionate [cytosol] ⇌ proton [periplasm] + Propionate [periplasm] | several | - | - | -
propionate diffusion extracellular to periplasm | Propionate [extracellular space] ⇌ Propionate [periplasm] | several | - | - | -
Diphosphate exporter, periplasmatic | Diphosphate [cytosol] → Diphosphate [periplasm] | several | - | - | -
Diphosphate diffusion extracellular to periplasm | Diphosphate [extracellular space] ⇌ Diphosphate [periplasm] | several | - | - | -
Phenylpropanoate diffusion extracellular to periplasm | Phenylpropanoate [extracellular space] ⇌ Phenylpropanoate [periplasm] | several | - | - | -
3-phenylpropionate transport via proton symport, reversible, periplasmatic | proton [periplasm] + Phenylpropanoate [periplasm] ⇌ proton [cytosol] + Phenylpropanoate [cytosol] | several | - | - | -
Probenecid Acyl Beta-D-Glucuronide diffusion extracellular to periplasm | Probenecid Acyl Beta-D-Glucuronide [extracellular space] ⇌ Probenecid Acyl Beta-D-Glucuronide [periplasm] | several | - | - | -
Glucuronate transport in via proton symport Probenecid Acyl Beta-D-Glucuronide, periplasmatic | proton [periplasm] + Probenecid Acyl Beta-D-Glucuronide [periplasm] → proton [cytosol] + Probenecid Acyl Beta-D-Glucuronide [cytosol] | several | - | - | -
beta-glucuronidase reaction product export Probenecid, periplasmatic | Probenecid [cytosol] → Probenecid [periplasm] | several | - | - | -
Probenecid diffusion extracellular to periplasm | Probenecid [extracellular space] ⇌ Probenecid [periplasm] | several | - | - | -
Prontosil Glucuronide diffusion extracellular to periplasm | Prontosil Glucuronide [extracellular space] ⇌ Prontosil Glucuronide [periplasm] | several | - | - | -
Glucuronate transport in via proton symport Prontosil Glucuronide, periplasmatic | proton [periplasm] + Prontosil Glucuronide [periplasm] → proton [cytosol] + Prontosil Glucuronide [cytosol] | several | - | - | -
beta-glucuronidase reaction product export Prontosil, periplasmatic | Prontosil [cytosol] → Prontosil [periplasm] | several | - | - | -
Prontosil diffusion extracellular to periplasm | Prontosil [extracellular space] ⇌ Prontosil [periplasm] | several | - | - | -
Propranolol Glucuronide diffusion extracellular to periplasm | Propranolol Glucuronide [extracellular space] ⇌ Propranolol Glucuronide [periplasm] | several | - | - | -
Glucuronate transport in via proton symport Propranolol Glucuronide, periplasmatic | proton [periplasm] + Propranolol Glucuronide [periplasm] → proton [cytosol] + Propranolol Glucuronide [cytosol] | several | - | - | -
beta-glucuronidase reaction product export Propranolol, periplasmatic | Propranolol [cytosol] → Propranolol [periplasm] | several | - | - | -
Propranolol diffusion extracellular to periplasm | Propranolol [extracellular space] ⇌ Propranolol [periplasm] | several | - | - | -
L-proline diffusion extracellular to periplasm | L-proline [extracellular space] ⇌ L-proline [periplasm] | several | - | - | -
Transport of Proline via Pat4, periplasmatic | L-proline [periplasm] ⇌ L-proline [cytosol] | several | - | - | -
L-proline transport via ABC system, periplasmatic | ATP [cytosol] + Water [cytosol] + L-proline [periplasm] → ADP [cytosol] + proton [cytosol] + hydrogenphosphate [cytosol] + L-proline [cytosol] | several | - | - | -
L proline transport in via proton symport, periplasmatic | proton [periplasm] + L-proline [periplasm] → proton [cytosol] + L-proline [cytosol] | several | - | - | -
Na+/Proline-L Symporter, periplasmatic | Sodium [periplasm] + L-proline [periplasm] → Sodium [cytosol] + L-proline [cytosol] | several | - | - | -
Paroxetine Mii Glucuronide diffusion extracellular to periplasm | Paroxetine Mii Glucuronide [extracellular space] ⇌ Paroxetine Mii Glucuronide [periplasm] | several | - | - | -
Glucuronate transport in via proton symport Paroxetine Mii Glucuronide, periplasmatic | proton [periplasm] + Paroxetine Mii Glucuronide [periplasm] → proton [cytosol] + Paroxetine Mii Glucuronide [cytosol] | several | - | - | -
beta-glucuronidase reaction product export Paroxetine Mii, periplasmatic | Paroxetine Mii [cytosol] → Paroxetine Mii [periplasm] | several | - | - | -
Paroxetine Mii diffusion extracellular to periplasm | Paroxetine Mii [extracellular space] ⇌ Paroxetine Mii [periplasm] | several | - | - | -
Paroxetine Mi Glucuronide diffusion extracellular to periplasm | Paroxetine Mi Glucuronide [extracellular space] ⇌ Paroxetine Mi Glucuronide [periplasm] | several | - | - | -
Glucuronate transport in via proton symport Paroxetine Mi Glucuronide, periplasmatic | proton [periplasm] + Paroxetine Mi Glucuronide [periplasm] → proton [cytosol] + Paroxetine Mi Glucuronide [cytosol] | several | - | - | -
beta-glucuronidase reaction product export Paroxetine Mi, periplasmatic | Paroxetine Mi [cytosol] → Paroxetine Mi [periplasm] | several | - | - | -
Paroxetine Mi diffusion extracellular to periplasm | Paroxetine Mi [extracellular space] ⇌ Paroxetine Mi [periplasm] | several | - | - | -
pitavastatin-glucuronide diffusion extracellular to periplasm | pitavastatin-glucuronide [extracellular space] ⇌ pitavastatin-glucuronide [periplasm] | several | - | - | -
Glucuronate transport in via proton symport pitavastatin-glucuronide, periplasmatic | proton [periplasm] + pitavastatin-glucuronide [periplasm] → proton [cytosol] + pitavastatin-glucuronide [cytosol] | several | - | - | -
beta-glucuronidase reaction product export pitavastatin, periplasmatic | pitavastatin [cytosol] → pitavastatin [periplasm] | several | - | - | -
pitavastatin diffusion extracellular to periplasm | pitavastatin [extracellular space] ⇌ pitavastatin [periplasm] | several | - | - | -
pravastatin glucuronide diffusion extracellular to periplasm | pravastatin glucuronide [extracellular space] ⇌ pravastatin glucuronide [periplasm] | several | - | - | -
Glucuronate transport in via proton symport pravastatin glucuronide, periplasmatic | proton [periplasm] + pravastatin glucuronide [periplasm] → proton [cytosol] + pravastatin glucuronide [cytosol] | several | - | - | -
beta-glucuronidase reaction product export pravastatin, periplasmatic | pravastatin [cytosol] → pravastatin [periplasm] | several | - | - | -
pravastatin diffusion extracellular to periplasm | pravastatin [extracellular space] ⇌ pravastatin [periplasm] | several | - | - | -
Pyridoxamine diffusion extracellular to periplasm | Pyridoxamine [extracellular space] ⇌ Pyridoxamine [periplasm] | several | - | - | -
Pyridoxamine transport via ECF transporter, periplasmatic | ATP [cytosol] + Water [cytosol] + Pyridoxamine [periplasm] → ADP [cytosol] + proton [cytosol] + hydrogenphosphate [cytosol] + Pyridoxamine [cytosol] | several | - | - | -
Pyridoxine diffusion extracellular to periplasm | Pyridoxine [extracellular space] ⇌ Pyridoxine [periplasm] | several | - | - | -
Pyridoxine transport via ECF transporter, periplasmatic | ATP [cytosol] + Water [cytosol] + Pyridoxine [periplasm] → ADP [cytosol] + proton [cytosol] + hydrogenphosphate [cytosol] + Pyridoxine [cytosol] | several | - | - | -
Pyridoxal diffusion extracellular to periplasm | Pyridoxal [extracellular space] ⇌ Pyridoxal [periplasm] | several | - | - | -
Pyridoxal transport via ECF transporter, periplasmatic | ATP [cytosol] + Water [cytosol] + Pyridoxal [periplasm] → ADP [cytosol] + proton [cytosol] + hydrogenphosphate [cytosol] + Pyridoxal [cytosol] | several | - | - | -
Lactam N-Glucuronide Of R406 diffusion extracellular to periplasm | Lactam N-Glucuronide Of R406 [extracellular space] ⇌ Lactam N-Glucuronide Of R406 [periplasm] | several | - | - | -
Glucuronate transport in via proton symport Lactam N-Glucuronide Of R406, periplasmatic | proton [periplasm] + Lactam N-Glucuronide Of R406 [periplasm] → proton [cytosol] + Lactam N-Glucuronide Of R406 [cytosol] | several | - | - | -
beta-glucuronidase reaction product export R406, periplasmatic | R406 [cytosol] → R406 [periplasm] | several | - | - | -
R406 diffusion extracellular to periplasm | R406 [extracellular space] ⇌ R406 [periplasm] | several | - | - | -
Glucuronide R529 diffusion extracellular to periplasm | Glucuronide R529 [extracellular space] ⇌ Glucuronide R529 [periplasm] | several | - | - | -
Glucuronate transport in via proton symport Glucuronide R529, periplasmatic | proton [periplasm] + Glucuronide R529 [periplasm] → proton [cytosol] + Glucuronide R529 [cytosol] | several | - | - | -
beta-glucuronidase reaction product export R529, periplasmatic | R529 [cytosol] → R529 [periplasm] | several | - | - | -
R529 diffusion extracellular to periplasm | R529 [extracellular space] ⇌ R529 [periplasm] | several | - | - | -
R788 (Fostamatinib) diffusion extracellular to periplasm | R788 (Fostamatinib) [extracellular space] ⇌ R788 (Fostamatinib) [periplasm] | several | - | - | -
regorafenib-N-?î?Ö-glucuronide diffusion extracellular to periplasm | regorafenib-N-ß-glucuronide [extracellular space] ⇌ regorafenib-N-ß-glucuronide [periplasm] | several | - | - | -
Glucuronate transport in via proton symport regorafenib-glucuronide, periplasmatic | proton [periplasm] + regorafenib-N-ß-glucuronide [periplasm] → proton [cytosol] + regorafenib-N-ß-glucuronide [cytosol] | several | - | - | -
beta-glucuronidase reaction product export regorafenib, periplasmatic | Regorafenib [cytosol] → Regorafenib [periplasm] | several | - | - | -
Regorafenib diffusion extracellular to periplasm | Regorafenib [extracellular space] ⇌ Regorafenib [periplasm] | several | - | - | -
Repaglinide Acyl-Beta-D-Glucuronide diffusion extracellular to periplasm | Repaglinide Acyl-Beta-D-Glucuronide [extracellular space] ⇌ Repaglinide Acyl-Beta-D-Glucuronide [periplasm] | several | - | - | -
Glucuronate transport in via proton symport Repaglinide Acyl-Beta-D-Glucuronide, periplasmatic | proton [periplasm] + Repaglinide Acyl-Beta-D-Glucuronide [periplasm] → proton [cytosol] + Repaglinide Acyl-Beta-D-Glucuronide [cytosol] | several | - | - | -
beta-glucuronidase reaction product export Repaglinide, periplasmatic | Repaglinide [cytosol] → Repaglinide [periplasm] | several | - | - | -
Repaglinide diffusion extracellular to periplasm | Repaglinide [extracellular space] ⇌ Repaglinide [periplasm] | several | - | - | -
Riboflavin diffusion extracellular to periplasm | Riboflavin [extracellular space] ⇌ Riboflavin [periplasm] | several | - | - | -
riboflavin transport in via proton symport reversible, periplasmatic | proton [periplasm] + Riboflavin [periplasm] ⇌ proton [cytosol] + Riboflavin [cytosol] | several | - | - | -
D-ribose diffusion extracellular to periplasm | D-ribose [extracellular space] ⇌ D-ribose [periplasm] | several | - | - | -
D-ribose transport via ABC system, periplasmatic | ATP [cytosol] + Water [cytosol] + D-ribose [periplasm] → ADP [cytosol] + proton [cytosol] + hydrogenphosphate [cytosol] + D-ribose [cytosol] | several | 3.6.3.17 | - | -
D-ribose transport out via ABC system, periplasmatic | ATP [cytosol] + Water [cytosol] + D-ribose [cytosol] → ADP [cytosol] + proton [cytosol] + hydrogenphosphate [cytosol] + D-ribose [periplasm] | several | - | - | -
SKF 104557 Carbamyl Glucuronide diffusion extracellular to periplasm | SKF 104557 Carbamyl Glucuronide [extracellular space] ⇌ SKF 104557 Carbamyl Glucuronide [periplasm] | several | - | - | -
Glucuronate transport in via proton symport SKF 104557 Carbamyl Glucuronide, periplasmatic | proton [periplasm] + SKF 104557 Carbamyl Glucuronide [periplasm] → proton [cytosol] + SKF 104557 Carbamyl Glucuronide [cytosol] | several | - | - | -
beta-glucuronidase reaction product export SKF 104557  (N-Despropyl Ropinirole), periplasmatic | SKF 104557 (N-Despropyl Ropinirole) [cytosol] → SKF 104557 (N-Despropyl Ropinirole) [periplasm] | several | - | - | -
SKF 104557  (N-Despropyl Ropinirole) diffusion extracellular to periplasm | SKF 104557 (N-Despropyl Ropinirole) [extracellular space] ⇌ SKF 104557 (N-Despropyl Ropinirole) [periplasm] | several | - | - | -
SKF 96990 Glucuronide diffusion extracellular to periplasm | SKF 96990 Glucuronide [extracellular space] ⇌ SKF 96990 Glucuronide [periplasm] | several | - | - | -
Glucuronate transport in via proton symport SKF 96990 Glucuronide, periplasmatic | proton [periplasm] + SKF 96990 Glucuronide [periplasm] → proton [cytosol] + SKF 96990 Glucuronide [cytosol] | several | - | - | -
beta-glucuronidase reaction product export SKF 96990, periplasmatic | SKF 96990 [cytosol] → SKF 96990 [periplasm] | several | - | - | -
SKF 96990 diffusion extracellular to periplasm | SKF 96990 [extracellular space] ⇌ SKF 96990 [periplasm] | several | - | - | -
SKF 89124 Glucuronide diffusion extracellular to periplasm | SKF 89124 Glucuronide [extracellular space] ⇌ SKF 89124 Glucuronide [periplasm] | several | - | - | -
Glucuronate transport in via proton symport SKF 89124 Glucuronide, periplasmatic | proton [periplasm] + SKF 89124 Glucuronide [periplasm] → proton [cytosol] + SKF 89124 Glucuronide [cytosol] | several | - | - | -
beta-glucuronidase reaction product export Hydroxy Ropinirole, periplasmatic | Hydroxy Ropinirole [cytosol] → Hydroxy Ropinirole [periplasm] | several | - | - | -
Hydroxy Ropinirole diffusion extracellular to periplasm | Hydroxy Ropinirole [extracellular space] ⇌ Hydroxy Ropinirole [periplasm] | several | - | - | -
rosuvastatin-glucuronide diffusion extracellular to periplasm | rosuvastatin-glucuronide [extracellular space] ⇌ rosuvastatin-glucuronide [periplasm] | several | - | - | -
Glucuronate transport in via proton symport rosuvastatin-glucuronide, periplasmatic | proton [periplasm] + rosuvastatin-glucuronide [periplasm] → proton [cytosol] + rosuvastatin-glucuronide [cytosol] | several | - | - | -
beta-glucuronidase reaction product export rosuvastatin, periplasmatic | rosuvastatin [cytosol] → rosuvastatin [periplasm] | several | - | - | -
rosuvastatin diffusion extracellular to periplasm | rosuvastatin [extracellular space] ⇌ rosuvastatin [periplasm] | several | - | - | -
R-6-Hydroxywarfarin Glucuronate diffusion extracellular to periplasm | R-6-Hydroxywarfarin Glucuronate [extracellular space] ⇌ R-6-Hydroxywarfarin Glucuronate [periplasm] | several | - | - | -
Glucuronate transport in via proton symport R-6-Hydroxywarfarin Glucuronate, periplasmatic | R-6-Hydroxywarfarin Glucuronate [periplasm] + proton [periplasm] → R-6-Hydroxywarfarin Glucuronate [cytosol] + proton [cytosol] | several | - | - | -
beta-glucuronidase reaction product export R-6-Hydroxywarfarin, periplasmatic | R-6-Hydroxywarfarin [cytosol] → R-6-Hydroxywarfarin [periplasm] | several | - | - | -
R-6-Hydroxywarfarin diffusion extracellular to periplasm | R-6-Hydroxywarfarin [extracellular space] ⇌ R-6-Hydroxywarfarin [periplasm] | several | - | - | -
R-7-Hydroxy Warfarin Glucuronate diffusion extracellular to periplasm | R-7-Hydroxy Warfarin Glucuronate [extracellular space] ⇌ R-7-Hydroxy Warfarin Glucuronate [periplasm] | several | - | - | -
Glucuronate transport in via proton symport R-7-Hydroxy Warfarin Glucuronate, periplasmatic | R-7-Hydroxy Warfarin Glucuronate [periplasm] + proton [periplasm] → R-7-Hydroxy Warfarin Glucuronate [cytosol] + proton [cytosol] | several | - | - | -
beta-glucuronidase reaction product export R-7-Hydroxywarfarin, periplasmatic | R-7-Hydroxywarfarin [cytosol] → R-7-Hydroxywarfarin [periplasm] | several | - | - | -
R-7-Hydroxywarfarin diffusion extracellular to periplasm | R-7-Hydroxywarfarin [extracellular space] ⇌ R-7-Hydroxywarfarin [periplasm] | several | - | - | -
R-8-Hydroxywarfarin Glucuronate diffusion extracellular to periplasm | R-8-Hydroxywarfarin Glucuronate [extracellular space] ⇌ R-8-Hydroxywarfarin Glucuronate [periplasm] | several | - | - | -
Glucuronate transport in via proton symport R-8-Hydroxywarfarin Glucuronate, periplasmatic | R-8-Hydroxywarfarin Glucuronate [periplasm] + proton [periplasm] → R-8-Hydroxywarfarin Glucuronate [cytosol] + proton [cytosol] | several | - | - | -
beta-glucuronidase reaction product export R-8-Hydroxywarfarin, periplasmatic | R-8-Hydroxywarfarin [cytosol] → R-8-Hydroxywarfarin [periplasm] | several | - | - | -
R-8-Hydroxywarfarin diffusion extracellular to periplasm | R-8-Hydroxywarfarin [extracellular space] ⇌ R-8-Hydroxywarfarin [periplasm] | several | - | - | -
Salicin diffusion extracellular to periplasm | Salicin [extracellular space] ⇌ Salicin [periplasm] | several | - | - | -
salicin transport via PEP:Pyr PTS, periplasmatic | Phosphoenolpyruvate [cytosol] + Salicin [periplasm] → Pyruvate [cytosol] + Salicin 6-phosphate [cytosol] | several | - | - | -
D-glucitol diffusion extracellular to periplasm | D-glucitol [extracellular space] ⇌ D-glucitol [periplasm] | several | - | - | -
D sorbitol transport via PEPPyr PTS, periplasmatic | Phosphoenolpyruvate [cytosol] + D-glucitol [periplasm] → Pyruvate [cytosol] + D-Sorbitol 6-phosphate [cytosol] | several | - | - | -
beta-glucuronidase reaction product export Sb-611855 (Intermediate Of M3), periplasmatic | Sb-611855 (Intermediate Of M3) [cytosol] → Sb-611855 (Intermediate Of M3) [periplasm] | several | - | - | -
Sb-611855 (Intermediate Of M3) diffusion extracellular to periplasm | Sb-611855 (Intermediate Of M3) [extracellular space] ⇌ Sb-611855 (Intermediate Of M3) [periplasm] | several | - | - | -
beta-glucuronidase reaction product export Sb_Y (Intermediate Of M4), periplasmatic | Sb_Y (Intermediate Of M4) [cytosol] → Sb_Y (Intermediate Of M4) [periplasm] | several | - | - | -
Sb_Y (Intermediate Of M4) diffusion extracellular to periplasm | Sb_Y (Intermediate Of M4) [extracellular space] ⇌ Sb_Y (Intermediate Of M4) [periplasm] | several | - | - | -
SCH 488128 diffusion extracellular to periplasm | SCH 488128 [extracellular space] ⇌ SCH 488128 [periplasm] | several | - | - | -
Glucuronate transport in via proton symport SCH 488128, periplasmatic | proton [periplasm] + SCH 488128 [periplasm] → proton [cytosol] + SCH 488128 [cytosol] | several | - | - | -
SCH 57871 Glucuronide diffusion extracellular to periplasm | SCH 57871 Glucuronide [extracellular space] ⇌ SCH 57871 Glucuronide [periplasm] | several | - | - | -